One subsystem of AGORA2 Acinetobacter baumannii AB307 0294, a genome-scale metabolic model of Acinetobacter baumannii AB307 0294, version 2.01: 18 reactions and 24 genes.

reaction | equation | compartment | EC | gene rule | PMID
aldehyde dehydrogenase (aminoacetaldehyde, nad[c]) | Aminoacetaldehyde + H2O + NAD+ <=> Glycine + 2 H+ + NADH | cytosol | 1.2.1.3 | ABBFA_RS04995 or ABBFA_RS10680 or ABBFA_RS15310 or ABBFA_RS06760 or ABBFA_RS13155 or ABBFA_RS12095 | -
acetate kinase | Acetate + ATP <=> Acetyl phosphate + ADP | cytosol | 2.7.2.1 | ABBFA_RS15140 | -
phosphotransacetylase | Acetyl-CoA + phosphate <=> Acetyl phosphate + CoA | cytosol | 2.3.1.8 | ABBFA_RS15145 | -
2-Oxogluterate synthase | CO2 + NADH + Succinyl-CoA => 2-Oxoglutarate + CoA + NAD+ | cytosol | 1.2.4.2, 1.8.1.4, 2.3.1.61 | ABBFA_RS03835 or ABBFA_RS03845 or ABBFA_RS03840 | -
alcohol dehydrogenase (glycerol) | D-Glyceraldehyde + H+ + NADH <=> Glycerol + NAD+ | cytosol | 1.1.1.1 | ABBFA_RS06775 or ABBFA_RS07050 or ABBFA_RS03765 or ABBFA_RS00225 | -
L-Lactate dehydrogenase, irreversible | 2 Ferricytochrome c + L-lactate => 2 Ferrocytochrome C + 2 H+ + Pyruvate | cytosol | - | ABBFA_RS17085 | -
D-Lactate Dehydrogenase | D-lactate + NAD+ <=> H+ + NADH + Pyruvate | cytosol | 1.1.1.28 | ABBFA_RS17080 | -
pyruvate decarboxylase | H+ + Pyruvate => Acetaldehyde + CO2 | cytosol | 4.1.1.1 | ABBFA_RS05005 | -
acetaldehyde dehydrogenase (acetylating) | Acetaldehyde + CoA + NAD+ <=> Acetyl-CoA + H+ + NADH | cytosol | 1.2.1.10 | - | -
Acetyl-CoA:carbon-dioxide ligase (ADP-forming) | Acetyl-CoA + Carboxybiotin-carboxyl-carrier protein => Holocarboxylase (biotin covalent bound to Lys residue of apoC) + Malonyl-CoA | cytosol | 6.4.1.2 | ABBFA_RS03015 and ABBFA_RS14655 | -
L-Lactate dehydrogenase (ubiquinone) | L-lactate + Ubiquinone-8 => Pyruvate + Ubiquinol-8 | cytosol | 1.1.2.3 | ABBFA_RS17085 | -
L-Lactate dehydrogenase (menaquinone) | L-lactate + Menaquinone 8 => Menaquinol 8 + Pyruvate | cytosol | 1.1.2.3 | ABBFA_RS17085 | -
Malic Enzyme (NADP) | L-malate + NADP+ => CO2 + NADPH + Pyruvate | cytosol | 1.1.1.40 | ABBFA_RS05460 | -
phosphoenolpyruvate carboxylase, reversible | H+ + Oxaloacetate + phosphate <=> CO2 + H2O + Phosphoenolpyruvate | cytosol | 4.1.1.31 | ABBFA_RS00155 | -
D-Lactate dehydrogenase irreversible | 2 Ferricytochrome c + D-lactate => 2 Ferrocytochrome C + 2 H+ + Pyruvate | cytosol | 1.1.2.4, 1.1.2.5 | ABBFA_RS17080 | -
Hydroxyacylglutathione Hydrolase | H2O + (R)-S-lactoylglutathionate(1-) => Reduced glutathione + H+ + D-lactate | cytosol | 3.1.2.6 | ABBFA_RS06305 | -
Lactoylglutathione Lyase | Reduced glutathione + methylglyoxal => (R)-S-lactoylglutathionate(1-) | cytosol | 4.4.1.5 | ABBFA_RS05115 | -
D-lactate dehydrogenase | D-lactate + Ubiquinone-8 => Pyruvate + Ubiquinol-8 | cytosol | 1.1.2.4 | ABBFA_RS17080 | -

Genes: ABBFA_RS04995, ABBFA_RS10680, ABBFA_RS15310, ABBFA_RS06760, ABBFA_RS13155, ABBFA_RS12095, ABBFA_RS03015, ABBFA_RS14655, ABBFA_RS15140, ABBFA_RS03835, ABBFA_RS03845, ABBFA_RS03840, ABBFA_RS06775, ABBFA_RS07050, ABBFA_RS03765, ABBFA_RS00225, ABBFA_RS17080, ABBFA_RS06305, ABBFA_RS05115, ABBFA_RS17085, ABBFA_RS05460, ABBFA_RS00155, ABBFA_RS15145, ABBFA_RS05005

Subsystem: Pyruvate metabolism